536232.3 (emmamglass/PATHGENN): Starch and sucrose metabolism
Organism: Clostridium botulinum A2 str. Kyoto
12 reactions and 23 genes.
The model file names no subsystems; reactions are grouped by the subsystem or pathway that their identifiers have in BiGG, VMH, KEGG or MetaCyc, so a group may be only a fragment of its pathway.
The model names genes by KEGG entries, such as aarg:Aargi30884_05980. These are probably homologs, not this organism's own genes.

1. beta-D-Glucose 1-phosphate 1,6-phosphomutase (rxn01967_c), EC 5.4.2.6
   beta-D-Glucose 1-phosphate ⇌ beta-D-Glucose 6-phosphate  (cytosol)
   Genes: aarg:Aargi30884_05980 or tmw:THMA_1279 or lot:AXF11_09705

2. rxn11965 (rxn11965_c), EC 2.7.1.69
   TRHL + Protein N-pros-phosphohistidine ⇌ Trehalose 6-phosphate + Protein histidine  (cytosol)
   Genes: cby:CLM_3201 or cby:CLM_0337 or cby:CLM_2204 or cby:CLM_0330 or cby:CLM_0348

3. Alpha,Alpha-Trehalose-6-Phosphate Phosphoglucohydrolase (rxn15073_c), EC 3.2.1.122
   H2O + Trehalose 6-phosphate ⇌ ALPHA-D-GLUCOSE + 6-O-phosphonato-alpha-D-glucopyranose  (cytosol)
   Genes: cby:CLM_0347 or cbo:CBO0278 or cby:CLM_2205 or cby:CLM_0326

4. maltose glucohydrolase (rxn32595_c), EC 3.2.1.20
   H2O + Maltose ⇌ 2 ALPHA-D-GLUCOSE  (cytosol)
   Genes: cby:CLM_1846

5. R06088 (rxn28256_c), EC 3.2.1.20, 3.2.1.26, 3.2.1.48
   H2O + Sucrose ⇌ FRUCTOSE + ALPHA-D-GLUCOSE  (cytosol)
   Genes: cby:CLM_1846

6. Maltose-6'-phosphate 6-phosphoglucohydrolase (rxn15075_c), EC 3.2.1.122
   H2O + maltose-6-phosphate ⇌ ALPHA-D-GLUCOSE + 6-O-phosphonato-alpha-D-glucopyranose  (cytosol)
   Genes: cby:CLM_0347 or cbo:CBO0278 or cby:CLM_0326

7. Protein-N(pai)-phosphohistidine:sugar N(pai)-phosphotransferase (rxn15449_c), EC 2.7.1.69
   Maltose + Protein N-pros-phosphohistidine ⇌ maltose-6-phosphate + Protein histidine  (cytosol)
   Genes: cby:CLM_3201 or cby:CLM_0337 or cbo:CBO0277 or cby:CLM_0327 or cby:CLM_0330 or cby:CLM_0346 or cby:CLM_0348 or cby:CLM_1847

8. R06212 (rxn15604_c), EC 2.7.1.69
   Sucrose + Protein N-pros-phosphohistidine ⇌ 6-Phosphosucrose + Protein histidine  (cytosol)
   Genes: cac:CA_C0423 or cby:CLM_1521 or lbw:C3V36_13855

9. D-Glucoside glucohydrolase (rxn06403_c), EC 3.2.1.21
   D-Glucoside + H2O ⇌ ROH + D-Glucose  (cytosol)
   Genes: noa:BKM31_32915

10. Cellobiose Glucohydrolase (rxn33580_c), EC 3.2.1.21
   CELB + H2O ⇌ 2 beta-D-Glucose  (cytosol)
   Genes: noa:BKM31_32915

11. Cellobiose:Phosphate Alpha-D-Glucosyltransferase (rxn15098_c), EC 2.4.1.20
   Glucose-1-phosphate + beta-D-Glucose → beta-Cellobiose + Phosphate  (cytosol)
   Genes: zmp:Zymop_0646

12. 1,4-alpha-D-Glucan:orthophosphate alpha-D-glucosyltransferase (rxn31426_c), EC 2.4.1.1
   Amylose + Glucose-1-phosphate ⇌ Starch + Phosphate  (cytosol)
   Genes: theu:HPC62_18380